One subsystem of BY (cumbof/muODE), a genome-scale metabolic model of an organism or community that the file does not name: 19 reactions and 5 genes.

reaction | equation | compartment | EC | gene rule | PMID
ATP:2'-deoxy-5-hydroxymethylcytidine-5'-diphosphate phosphotransferase | ATP + 2'-Deoxy-5-hydroxymethylcytidine-5'-diphosphate <-> ADP + 2'-Deoxy-5-hydroxymethylcytidine-5'-triphosphate | cytosol | 2.7.4.6 | CM170637_1_2656 | -
ATP:UDP phosphotransferase | ATP + UDP <-> ADP + UTP | cytosol | 2.7.4.6 | CM170637_1_2656 | -
ATP:GDP phosphotransferase | ATP + GDP <-> ADP + GTP | cytosol | 2.7.4.6 | CM170637_1_2656 | -
ATP:nucleoside-diphosphate phosphotransferase | ATP + NDP <-> ADP + NTP | cytosol | 2.7.4.6 | CM170637_1_2656 | -
ATP:CDP phosphotransferase | ATP + CDP <-> ADP + CTP | cytosol | 2.7.4.6 | CM170637_1_2656 | -
ATP:IDP phosphotransferase | ATP + IDP <-> ADP + ITP | cytosol | 2.7.4.6 | CM170637_1_2656 | -
IMP:NAD+ oxidoreductase | H2O + NAD + IMP <-> H+ + NADH + XMP | cytosol | 1.1.1.205 | CM170637_1_289 | -
Xanthosine-5'-phosphate:ammonia ligase (AMP-forming) | ATP + NH3 + XMP -> PPi + 3 H+ + AMP + GMP | cytosol | 6.3.5.2 | CM170637_1_2095 or CM170637_1_2420 | -
ATP:GMP phosphotransferase | H+ + ATP + GMP <-> ADP + GDP | cytosol | 2.7.4.8 | CM170637_1_4834 | -
Xanthosine-5'-phosphate:L-glutamine amido-ligase (AMP-forming) | H2O + ATP + L-Glutamine + XMP -> PPi + 3 H+ + AMP + L-Glutamate + GMP | cytosol | 6.3.5.2 | CM170637_1_2095 or CM170637_1_2420 | -
ATP:dADP phosphotransferase | ATP + dADP <-> ADP + dATP | cytosol | 2.7.4.6 | CM170637_1_2656 | -
ATP:(d)GMP phosphotransferase | H+ + ATP + dGMP <-> ADP + dGDP | cytosol | 2.7.4.8 | CM170637_1_4834 | -
ATP:dGDP phosphotransferase | ATP + dGDP <-> ADP + dGTP | cytosol | 2.7.4.6 | CM170637_1_2656 | -
ATP:dTDP phosphotransferase | ATP + dTDP <-> ADP + TTP | cytosol | 2.7.4.6 | CM170637_1_2656 | -
ATP:dCDP phosphotransferase | ATP + dCDP <-> ADP + dCTP | cytosol | 2.7.4.6 | CM170637_1_2656 | -
ATP:dUDP phosphotransferase | ATP + dUDP <-> ADP + dUTP | cytosol | 2.7.4.6 | CM170637_1_2656 | -
ATP:dIDP phosphotransferase | ATP + dIDP <-> ADP + dITP | cytosol | 2.7.4.6 | CM170637_1_2656 | -
6-thioinosine 5'-monophosphate:NAD+ oxidoreductase | H2O + NAD + 6-Thioinosine 5'-monophosphate <-> H+ + NADH + 6-Thioxanthine 5'-monophosphate | cytosol | 1.1.1.205 | CM170637_1_289 | -
6-thioxanthine 5'-monophosphate:L-glutamine amido-ligase (AMP-forming) | H2O + ATP + L-Glutamine + 6-Thioxanthine 5'-monophosphate -> PPi + 3 H+ + AMP + L-Glutamate + 6-Thioguanosine monophosphate | cytosol | 6.3.5.2 | CM170637_1_2095 or CM170637_1_2420 | -

Subsystem: guanosine ribonucleotides de novo biosynthesis